Pathway: Methane metabolism - Chlamydia psittaci 01DC12
KEGG pathway cpsd00680
Organism: Chlamydia psittaci 01DC12 (Prokaryotes > Bacteria > Chlamydiota > Chlamydia)
The steps and any description are KEGG's general ones. This genome's genes are matched to them by orthology.
Class: Metabolism > Energy metabolism

## Reactions
Glycine => L-Serine. 5,10-Methylenetetrahydrofolate + Glycine + H2O <=> Tetrahydrofolate + L-Serine (R00945, EC 2.1.2.1). Catalysed by glycine hydroxymethyltransferase: glyA (BN356_2321).
2-Phospho-D-glycerate <=> Phosphoenolpyruvate. 2-Phospho-D-glycerate <=> Phosphoenolpyruvate + H2O (R00658, EC 4.2.1.11). Catalysed by enolase 1/2/3: eno (BN356_9531).
Oxaloacetate => (S)-Malate. (S)-Malate + NAD+ <=> Oxaloacetate + NADH + H+ (R00342, EC 1.1.1.37). Catalysed by malate dehydrogenase: BN356_7221.
(2R)-3-Sulfolactate => 3-Sulfopyruvate. (2R)-3-Sulfolactate + NAD+ <=> 3-Sulfopyruvate + NADH + H+ (R07136, EC 1.1.1.37). Catalysed by malate dehydrogenase: BN356_7221.
Glycerone phosphate <=> D-Fructose 1,6-bisphosphate. D-Fructose 1,6-bisphosphate <=> Glycerone phosphate + D-Glyceraldehyde 3-phosphate (R01068, EC 4.1.2.13). Catalysed by fructose-bisphosphate aldolase, class I: fbaB (BN356_4951).
D-Fructose 6-phosphate => D-Fructose 1,6-bisphosphate. ATP + D-Fructose 6-phosphate <=> ADP + D-Fructose 1,6-bisphosphate (R00756, EC 2.7.1.11). Catalysed by 6-phosphofructokinase 1: BN356_5961.
L-Serine => 5,10-Methylenetetrahydromethanopterin. L-Serine + 5,6,7,8-Tetrahydromethanopterin <=> 5,10-Methylenetetrahydromethanopterin + Glycine + H2O (R09099, EC 2.1.2.1). Catalysed by glycine hydroxymethyltransferase: glyA.
2-Phospho-D-glycerate <=> 3-Phospho-D-glycerate (R01518, EC 5.4.2.11). Catalysed by 2,3-bisphosphoglycerate-dependent phosphoglycerate mutase: BN356_8931.
